One subsystem of Path2Models BMID000000140717, a genome-scale metabolic model of Desulfotalea psychrophila (strain LSv54 / DSM 12343): 87 reactions and 86 genes.
The model assigns no subsystems; reactions are grouped by the KEGG pathway of their KEGG reaction, so a group may be only a fragment of its pathway. Arrows are two-way because the pipeline did not curate directions.

1. ATP:pyruvate 2-O-phosphotransferase, EC 2.7.1.40
   pyruvate + ATP <-> H(+) + ADP + phosphoenolpyruvate  (intracellular)
   Genes: DP3116 or DP1948 or MetaCyc_GJW5_3203_MONOMER

2. GTP:pyruvate 2-O-phosphotransferase, EC 2.7.1.40
   H(+) + pyruvate + GTP <-> H(+) + GDP(2-) + phosphoenolpyruvate  (intracellular)
   Genes: DP3116 or DP1948

3. 2'-Deoxyguanosine 5'-diphosphate:oxidized-thioredoxin 2'-oxidoreductase, EC 1.17.4.1
   thioredoxin + GDP(2-) <-> thioredoxin disulfide + H2O + dGDP  (intracellular)
   Genes: DP2827 or MetaCyc_GJW5_2910_MONOMER

4. ATP:dGMP phosphotransferase, EC 2.7.4.12, 2.7.4.8
   dGDP + ADP <-> ATP + dGMP(2-)  (intracellular)
   Genes: DP2860

5. 2'-Deoxyguanosine 5'-monophosphate phosphohydrolase, EC 3.1.3.2, 3.1.3.31, 3.1.3.5, 3.1.3.6, 3.6.1.11
   H2O + dGMP(2-) <-> 2'-deoxyguanosine + phosphate  (intracellular)
   Genes: DP1354

6. dGTP triphosphohydrolase, EC 3.1.5.1
   H2O + dGTP(3-) <-> H(+) + triphosphate(4-) + 2'-deoxyguanosine  (intracellular)
   Genes: DP1797

7. ATP:deoxyguanosine 5'-phosphotransferase, EC 2.7.1.113, 2.7.1.74
   H(+) + dGMP(2-) + ADP <-> ATP + 2'-deoxyguanosine  (intracellular)
   Genes: DP1354

8. Deoxyguanosine:orthophosphate ribosyltransferase, EC 2.4.2.1, 2.4.2.4
   guanine + 2-deoxy-alpha-D-ribose 1-phosphate(2-) <-> 2'-deoxyguanosine + phosphate  (intracellular)

9. 2'-Deoxyguanosine 5'-triphosphate diphosphohydrolase, EC 3.5.4.25, 3.6.1.-, 3.6.1.19, 3.6.1.23, 3.6.1.55, 3.6.1.56
   H2O + dGTP(3-) <-> H(+) + diphosphate(3-) + dGMP(2-)  (intracellular)
   Genes: DP0707

10. 5-phosphoribosylamine:diphosphate phospho-alpha-D-ribosyltransferase (glutamate-amidating), EC 2.4.2.14
   H2O + L-glutamine zwitterion + 5-phosphoribosyl diphosphate <-> diphosphate(3-) + 5-phosphonato-D-ribosylaminium(1-) + L-glutamate  (intracellular)
   Genes: DP0259 or MetaCyc_GJW5_262_MONOMER

11. Xanthosine-5'-phosphate:L-glutamine amido-ligase (AMP-forming), EC 6.3.4.1, 6.3.5.2
   H2O + 5'-xanthylate(2-) + ATP + L-glutamine zwitterion <-> 2 H(+) + diphosphate(3-) + GMP(3-) + AMP + L-glutamate  (intracellular)
   Genes: DP0903 or MetaCyc_GJW5_930_MONOMER

12. 5'-Phosphoribosylformylglycinamide:L-glutamine amido-ligase (ADP-forming), EC 6.3.5.3
   H2O + ATP + L-glutamine zwitterion + N(2)-formyl-N(1)-(5-phospho-D-ribosyl)glycinamide(2-) <-> H(+) + 2-(Formamido)-N1-(5-prime-phosphoribosyl)acetamidine + ADP + L-glutamate + phosphate  (intracellular)
   Genes: DP0704 or MetaCyc_GJW5_718_MONOMER

13. 2-(Formamido)-N1-(5-phosphoribosyl)acetamidine cyclo-ligase (ADP-forming), EC 6.3.3.1
   H(+) + ATP + 2-(Formamido)-N1-(5-prime-phosphoribosyl)acetamidine <-> H(+) + 5-amino-1-(5-phosphonato-D-ribosyl)imidazol-3-ium + ADP + phosphate  (intracellular)
   Genes: DP2534 or MetaCyc_GJW5_2603_MONOMER

14. 1-(5-phospho-D-ribosyl)-5-amino-4-imidazolecarboxylate carboxy-lyase, EC 4.1.1.21
   2 H(+) + 5-amino-1-(5-phosphonato-D-ribosyl)imidazole-4-carboxylate <-> CO(2) + 5-amino-1-(5-phosphonato-D-ribosyl)imidazol-3-ium  (intracellular)

15. 5-amino-1-(5-phospho-D-ribosyl)imidazole:carbon-dioxide ligase (ADP-forming), EC 6.3.4.18
   2 H(+) + 5-carboxylatoamino-1-(5-O-phosphonato-D-ribosyl)imidazole(3-) + ADP + phosphate <-> ATP + 5-amino-1-(5-phosphonato-D-ribosyl)imidazol-3-ium + bicarbonate  (intracellular)

16. ATP:carbamate phosphotransferase, EC 2.7.2.2
   2 H(+) + carbamoyl phosphate(2-) + ADP <-> CO(2) + NH4(+) + ATP  (intracellular)

17. Deoxyadenosine aminohydrolase, EC 3.5.4.17, 3.5.4.4
   H(+) + H2O + 2'-deoxyadenosine <-> NH4(+) + 2'-deoxyinosine  (intracellular)
   Genes: DP2081 or MetaCyc_GJW5_2146_MONOMER

18. Deoxyinosine:orthophosphate ribosyltransferase, EC 2.4.2.1, 2.4.2.4
   hypoxanthine + 2-deoxy-alpha-D-ribose 1-phosphate(2-) <-> phosphate + 2'-deoxyinosine  (intracellular)

19. Adenosine aminohydrolase, EC 3.5.4.4
   H(+) + H2O + adenosine <-> NH4(+) + inosine  (intracellular)
   Genes: DP2081 or MetaCyc_GJW5_2146_MONOMER

20. Inosine 5'-monophosphate phosphohydrolase, EC 3.1.3.1, 3.1.3.31, 3.1.3.5
   inosine + phosphate <-> IMP(2-) + H2O  (intracellular)
   Genes: DP1354 or MetaCyc_GJW5_1402_MONOMER

21. IMP:L-aspartate ligase (GDP-forming), EC 6.3.4.4
   H(+) + IMP(2-) + L-aspartate(1-) + GTP <-> 2 H(+) + GDP(2-) + N(6)-(1,2-dicarboxylatoethyl)-AMP(4-) + phosphate  (intracellular)
   Genes: DP1480 or MetaCyc_GJW5_1531_MONOMER

22. N6-(1,2-dicarboxyethyl)AMP AMP-lyase (fumarate-forming), EC 4.3.2.2
   AMP + fumarate(2-) <-> N(6)-(1,2-dicarboxylatoethyl)-AMP(4-)  (intracellular)
   Genes: DP1928 or MetaCyc_GJW5_1992_MONOMER

23. ATP:GMP phosphotransferase, EC 2.7.4.8
   H(+) + GMP(3-) + ATP <-> GDP(2-) + ADP  (intracellular)
   Genes: DP2860 or MetaCyc_GJW5_2943_MONOMER

24. polyribonucleotide:phosphate guanylyltransferase, EC 2.7.7.8
   A 3'-phosphopolynucleotide + phosphate <-> GDP(2-) + A 3'-phosphopolynucleotide  (intracellular)
   Genes: DP2608

25. polyribonucleotide:phosphate adenylyltransferase, EC 2.7.7.8
   A 3'-phosphopolynucleotide + phosphate <-> A 3'-phosphopolynucleotide + ADP  (intracellular)
   Genes: DP2608

26. ATP:polynucleotide adenylyltransferase, EC 2.7.7.19, 2.7.7.48, 2.7.7.6
   ATP + A 3'-phosphopolynucleotide <-> diphosphate(3-) + A 3'-phosphopolynucleotide  (intracellular)
   Genes: DP1117 or DP1118 or DP1152 or DP1481

27. GTP:RNA guanylyltransferase (DNA-directed), EC 2.7.7.48, 2.7.7.6
   A 3'-phosphopolynucleotide + GTP <-> diphosphate(3-) + A 3'-phosphopolynucleotide  (intracellular)
   Genes: DP1117 or DP1118 or DP1152 or DP1481

28. Deoxyadenosine 5'-triphosphate:DNA deoxynucleotidyltransferase (DNA-directed), EC 2.7.7.7
   diphosphate(3-) + DNA <-> dATP + DNA  (intracellular)
   Genes: DP0648 or DP0784 or DP0888 or DP0965 or DP1087 or DP1431 or DP1663

29. 2'-Deoxyadenosine 5'-triphosphate:oxydized-thioredoxin 2'-oxidoreductase, EC 1.17.4.2
   thioredoxin + ATP <-> thioredoxin disulfide + H2O + dATP  (intracellular)
   Genes: DP0064

30. ATP:dADP phosphotransferase, EC 2.7.4.6
   ATP + dADP <-> dATP + ADP  (intracellular)
   Genes: DP1948 or DP3116 or MetaCyc_GJW5_2012_MONOMER

31. dATP:pyruvate 2-O-phosphotransferase, EC 2.7.1.40
   pyruvate + dATP <-> H(+) + dADP + phosphoenolpyruvate  (intracellular)
   Genes: DP3116 or DP1948

32. 2'-Deoxyadenosine 5'-diphosphate:oxidized-thioredoxin 2'-oxidoreductase, EC 1.17.4.1
   thioredoxin + ADP <-> thioredoxin disulfide + H2O + dADP  (intracellular)
   Genes: DP2827

33. ATP:dAMP phosphotransferase, EC 2.7.4.11, 2.7.4.3
   dADP + ADP <-> ATP + dAMP  (intracellular)
   Genes: DP1733

34. 2'-Deoxyadenosine 5'-monophosphate phosphohydrolase, EC 3.1.3.5
   H2O + dAMP <-> 2'-deoxyadenosine + phosphate  (intracellular)
   Genes: DP1354

35. ATP:deoxyadenosine 5'-phosphotransferase, EC 2.7.1.74, 2.7.1.76
   H(+) + dAMP + ADP <-> ATP + 2'-deoxyadenosine  (intracellular)
   Genes: DP1354

36. Deoxyadenosine:orthophosphate ribosyltransferase, EC 2.4.2.1, 2.4.2.4
   adenine + 2-deoxy-alpha-D-ribose 1-phosphate(2-) <-> 2'-deoxyadenosine + phosphate  (intracellular)

37. 2'-Deoxyguanosine 5'-triphosphate:oxydized-thioredoxin 2'-oxidoreductase, EC 1.17.4.2
   thioredoxin + GTP <-> thioredoxin disulfide + H2O + dGTP(3-)  (intracellular)
   Genes: DP0064

38. ATP:dGDP phosphotransferase, EC 2.7.4.6
   H(+) + ATP + dGDP <-> dGTP(3-) + ADP  (intracellular)
   Genes: DP1948 or DP3116 or MetaCyc_GJW5_2012_MONOMER

39. Deoxyguanosine 5'-triphosphate:DNA deoxynucleotidyltransferase (DNA-directed), EC 2.7.7.7
   diphosphate(3-) + DNA <-> dGTP(3-) + DNA  (intracellular)
   Genes: DP0648 or DP0784 or DP0888 or DP0965 or DP1087 or DP1431 or DP1663

40. dGTP:pyruvate 2-O-phosphotransferase, EC 2.7.1.40
   pyruvate + dGTP(3-) <-> H(+) + dGDP + phosphoenolpyruvate  (intracellular)
   Genes: DP3116 or DP1948

41. AMP:diphosphate phospho-D-ribosyltransferase, EC 2.4.2.7, 2.4.2.8
   adenine + 5-phosphoribosyl diphosphate <-> diphosphate(3-) + AMP  (intracellular)
   Genes: DP0918 or DP1516 or MetaCyc_GJW5_945_MONOMER or MetaCyc_GJW5_1567_MONOMER

42. Xanthosine-5'-phosphate:ammonia ligase (AMP-forming), EC 6.3.4.1, 6.3.5.2
   2 H(+) + diphosphate(3-) + GMP(3-) + AMP <-> NH4(+) + 5'-xanthylate(2-) + ATP  (intracellular)
   Genes: DP0903 or MetaCyc_GJW5_930_MONOMER

43. Adenine aminohydrolase, EC 3.5.4.2
   H(+) + adenine + H2O <-> NH4(+) + hypoxanthine  (intracellular)
   Genes: DP1373 or DP1374 or MetaCyc_GJW5_1421_MONOMER or MetaCyc_GJW5_1422_MONOMER

44. IMP:diphosphate phospho-D-ribosyltransferase, EC 2.4.2.8
   hypoxanthine + 5-phosphoribosyl diphosphate <-> diphosphate(3-) + IMP(2-)  (intracellular)
   Genes: DP0449 or MetaCyc_GJW5_454_MONOMER

45. IMP:NAD+ oxidoreductase, EC 1.1.1.205
   H(+) + NADH(2-) + 5'-xanthylate(2-) <-> IMP(2-) + H2O + NAD(+)  (intracellular)
   Genes: DP0902 or MetaCyc_GJW5_929_MONOMER

46. Inosine 5'-triphosphate pyrophosphohydrolase, EC 3.6.1.-, 3.6.1.19, 3.6.1.8
   H2O + ITP(3-) <-> H(+) + diphosphate(3-) + IMP(2-)  (intracellular)
   Genes: DP0707

47. IMP 1,2-hydrolase (decyclizing), EC 2.1.2.3, 3.5.4.10
   IMP(2-) + H2O <-> 5-formamido-1-(5-phospho-D-ribosyl)imidazole-4-carboxamide(2-)  (intracellular)
   Genes: DP1741 or MetaCyc_GJW5_1799_MONOMER

48. 10-Formyltetrahydrofolate:5'-phosphoribosyl-5-amino-4-imidazolecarboxamide formyltransferase, EC 2.1.2.3
   10-formyltetrahydrofolate(2-) + 5-amino-1-(5-phospho-D-ribosyl)imidazole-4-carboxamide(2-) <-> 5-formamido-1-(5-phospho-D-ribosyl)imidazole-4-carboxamide(2-) + (6S)-5,6,7,8-tetrahydrofolate  (intracellular)
   Genes: DP1741 or DP1615 or DP2227 or MetaCyc_GJW5_1799_MONOMER

49. 5-formaminoimidazole-4-carboxamide-1-beta-D-ribofuranosyl 5'-monophosphate synthetase, EC 6.3.4.-
   ATP + 5-amino-1-(5-phospho-D-ribosyl)imidazole-4-carboxamide(2-) + formate <-> 5-formamido-1-(5-phospho-D-ribosyl)imidazole-4-carboxamide(2-) + ADP + phosphate  (intracellular)
   Genes: DP1741

50. 10-Formyltetrahydrofolate:5'-phosphoribosylglycinamide formyltransferase, EC 2.1.2.2
   H(+) + N(2)-formyl-N(1)-(5-phospho-D-ribosyl)glycinamide(2-) + (6S)-5,6,7,8-tetrahydrofolate <-> 10-formyltetrahydrofolate(2-) + N(1)-(5-phospho-D-ribosyl)glycinamide(1-)  (intracellular)
   Genes: DP1615 or DP1741 or DP2227 or MetaCyc_GJW5_1668_MONOMER

51. 5-Phospho-D-ribosylamine:glycine ligase (ADP-forming), EC 6.3.4.13
   H(+) + N(1)-(5-phospho-D-ribosyl)glycinamide(1-) + ADP + phosphate <-> glycine + ATP + 5-phosphonato-D-ribosylaminium(1-)  (intracellular)
   Genes: DP2188 or MetaCyc_GJW5_2254_MONOMER

52. 5'-Inosinate phosphoribohydrolase, EC 3.2.2.12
   hypoxanthine + D-ribose 5-phosphate <-> IMP(2-) + H2O  (intracellular)
   Genes: DP0449

53. XMP:pyrophosphate phosphoribosyltransferase, EC 2.4.2.22, 2.4.2.8
   9H-xanthine + 5-phosphoribosyl diphosphate <-> diphosphate(3-) + 5'-xanthylate(2-)  (intracellular)
   Genes: DP0449 or DP0680 or MetaCyc_GJW5_690_MONOMER

54. GMP:diphosphate 5-phospho-alpha-D-ribosyltransferase, EC 2.4.2.22, 2.4.2.7, 2.4.2.8
   guanine + 5-phosphoribosyl diphosphate <-> diphosphate(3-) + GMP(3-)  (intracellular)
   Genes: DP0449 or DP0680 or DP0918 or DP1516 or MetaCyc_GJW5_454_MONOMER

55. Guanosine 5'-monophosphate phosphohydrolase, EC 3.1.3.1, 3.1.3.2, 3.1.3.25, 3.1.3.31, 3.1.3.5, 3.1.3.6, 3.6.1.11
   guanosine + phosphate <-> GMP(3-) + H2O  (intracellular)
   Genes: DP1354 or MetaCyc_GJW5_1402_MONOMER

56. GTP diphosphohydrolase (diphosphate-forming), EC 3.5.4.25, 3.6.1.19, 3.6.1.55, 3.6.1.8, 3.6.1.9
   H2O + GTP <-> H(+) + diphosphate(3-) + GMP(3-)  (intracellular)
   Genes: DP0707

57. ATP:sulfate adenylyltransferase, EC 2.7.7.4
   H(+) + ATP + sulfate <-> diphosphate(3-) + adenosine 5'-phosphosulfate  (intracellular)
   Genes: DP1472 or DP2110 or MetaCyc_GJW5_1523_MONOMER or MetaCyc_GJW5_2175_MONOMER

58. ATP:adenylylsulfate 3'-phosphotransferase, EC 2.7.1.25
   H(+) + 3'-phosphoadenosine-5'-phosphosulfate + ADP <-> adenosine 5'-phosphosulfate + ATP  (intracellular)
   Genes: MetaCyc_GJW5_2175_MONOMER

59. XTP pyrophosphohydrolase, EC 3.6.1.-, 3.6.1.19
   H(+) + diphosphate(3-) + 5'-xanthylate(2-) <-> XTP(3-) + H2O  (intracellular)
   Genes: DP0707

60. 2'-Deoxyinosine-5'-triphosphate pyrophosphohydrolase, EC 3.6.1.-, 3.6.1.19
   dITP + H2O <-> H(+) + diphosphate(3-) + dIMP  (intracellular)
   Genes: DP0707

61. 1-(5'-Phosphoribosyl)-5-amino-4-imidazolecarboxamide:pyrophosphate phosphoribosyltransferase, EC 2.4.2.7
   5-phosphoribosyl diphosphate + 5-amino-4-imidazolecarboxyamide <-> diphosphate(3-) + 5-amino-1-(5-phospho-D-ribosyl)imidazole-4-carboxamide(2-)  (intracellular)
   Genes: DP0918 or DP1516

62. 1-(5'-Phosphoribosyl)-5-amino-4-(N-succinocarboxamide)-imidazole AMP-lyase, EC 4.3.2.2
   (2S)-2-[5-amino-1-(5-O-phosphonato-beta-D-ribosyl)imidazole-4-carboxamido]succinate <-> 5-amino-1-(5-phospho-D-ribosyl)imidazole-4-carboxamide(2-) + fumarate(2-)  (intracellular)
   Genes: DP1928 or MetaCyc_GJW5_1992_MONOMER

63. guanosine-3',5'-bis(diphosphate) 3'-diphosphohydrolase, EC 3.1.7.2
   H(+) + guanosine 3',5'-bis(diphosphate) + H2O <-> diphosphate(3-) + GDP(2-)  (intracellular)
   Genes: MetaCyc_GJW5_322_MONOMER

64. ATP:GDP phosphotransferase, EC 2.7.4.6, 2.7.4.8
   H(+) + GTP + ADP <-> ATP + GDP(2-)  (intracellular)
   Genes: DP1948 or DP3116 or MetaCyc_GJW5_2012_MONOMER

65. GTP phosphohydrolase, EC 3.6.1.15, 3.6.1.3, 3.6.1.5, 3.6.5.-, 3.6.5.1, 3.6.5.2, 3.6.5.3, 3.6.5.4, 3.6.5.5, 3.6.5.6, 3.6.5.n1
   H(+) + H2O + GTP <-> H(+) + GDP(2-) + phosphate  (intracellular)
   Genes: MetaCyc_GJW5_1147_MONOMER or MetaCyc_GJW5_1161_MONOMER or MetaCyc_GJW5_2422_MONOMER or MetaCyc_GJW5_2432_MONOMER or MetaCyc_GJW5_721_MONOMER or MetaCyc_GJW5_2671_MONOMER

66. Xanthosine 5'-phosphate phosphohydrolase, EC 3.1.3.5
   H2O + 5'-xanthylate(2-) <-> xanthosine + phosphate  (intracellular)
   Genes: DP1354 or MetaCyc_GJW5_1402_MONOMER

67. Xanthosine:orthophosphate ribosyltransferase, EC 2.4.2.-, 2.4.2.1
   9H-xanthine + alpha-D-ribose 1-phosphate(2-) <-> xanthosine + phosphate  (intracellular)

68. hypoxanthine:NAD+ oxidoreductase, EC 1.1.1.204, 1.17.1.4
   H2O + hypoxanthine + NAD(+) <-> H(+) + NADH(2-) + 9H-xanthine  (intracellular)
   Genes: DP1724 or DP2531 or MetaCyc_GJW5_2600_MONOMER

69. xanthine:NAD+ oxidoreductase, EC 1.1.1.204, 1.17.1.4
   H(+) + NADH(2-) + 7,9-dihydro-1H-purine-2,6,8(3H)-trione <-> 9H-xanthine + H2O + NAD(+)  (intracellular)
   Genes: DP1724 or DP2531

70. Hypoxanthine:oxygen oxidoreductase, EC 1.17.1.4, 1.17.3.2, 1.2.3.11
   H2O + hypoxanthine + dioxygen <-> 9H-xanthine + hydrogen peroxide  (intracellular)
   Genes: DP1724 or DP2531

71. Xanthine:oxygen oxidoreductase, EC 1.17.3.2
   hydrogen peroxide + 7,9-dihydro-1H-purine-2,6,8(3H)-trione <-> 9H-xanthine + H2O + dioxygen  (intracellular)
   Genes: DP1724 or DP2531

72. inosine:phosphate alpha-D-ribosyltransferase, EC 2.4.2.1, 2.4.2.15, 2.4.2.44
   hypoxanthine + alpha-D-ribose 1-phosphate(2-) <-> inosine + phosphate  (intracellular)

73. ATP:D-ribose-5-phosphate diphosphotransferase, EC 2.7.6.1
   H(+) + AMP + 5-phosphoribosyl diphosphate <-> ATP + D-ribose 5-phosphate  (intracellular)
   Genes: DP2734 or MetaCyc_GJW5_2815_MONOMER

74. ADP-ribose ribophosphohydrolase, EC 3.6.1.-, 3.6.1.13, 3.6.1.21, 3.6.1.53
   H2O + ADP-D-ribose <-> 2 H(+) + AMP + D-ribose 5-phosphate  (intracellular)
   Genes: MetaCyc_GJW5_73_MONOMER

75. 1-(5-Phosphoribosyl)-5-amino-4-carboxyimidazole:L-aspartate ligase (ADP-forming), EC 6.3.2.6
   H(+) + (2S)-2-[5-amino-1-(5-O-phosphonato-beta-D-ribosyl)imidazole-4-carboxamido]succinate + ADP + phosphate <-> ATP + L-aspartate(1-) + 5-amino-1-(5-phosphonato-D-ribosyl)imidazole-4-carboxylate  (intracellular)
   Genes: DP2502 or MetaCyc_GJW5_2569_MONOMER

76. 5-carboxyamino-1-(5-phospho-D-ribosyl)imidazole carboxymutase, EC 5.4.99.18
   5-amino-1-(5-phosphonato-D-ribosyl)imidazole-4-carboxylate <-> 5-carboxylatoamino-1-(5-O-phosphonato-D-ribosyl)imidazole(3-)  (intracellular)
   Genes: MetaCyc_GJW5_2254_MONOMER

77. ATP:ADP phosphatransferase, EC 2.4.2.12, 2.7.4.6, 3.6.4.10
   ATP + ADP <-> ATP + ADP  (intracellular)
   Genes: DP1948 or DP3116

78. ATP:AMP phosphotransferase, EC 2.7.4.3
   AMP + ATP <-> 2 ADP  (intracellular)
   Genes: DP1733 or MetaCyc_GJW5_1791_MONOMER

79. ATP:IDP phosphotransferase, EC 2.7.4.6
   H(+) + ATP + IDP <-> ITP(3-) + ADP  (intracellular)
   Genes: DP1948

80. ATP:dIDP phosphotransferase, EC 2.7.4.6
   dIDP + ATP <-> dITP + ADP  (intracellular)
   Genes: DP1948

81. ATP:adenosine 5'-phosphotransferase, EC 2.7.1.20, 2.7.1.74
   H(+) + AMP + ADP <-> adenosine + ATP  (intracellular)
   Genes: DP1354

82. Adenosine 5'-monophosphate phosphohydrolase, EC 3.1.3.1, 3.1.3.2, 3.1.3.31, 3.1.3.5, 3.1.3.6, 3.6.1.11, 3.6.1.5, 3.6.1.9
   adenosine + phosphate <-> AMP + H2O  (intracellular)
   Genes: DP1354 or MetaCyc_GJW5_1402_MONOMER

83. Adenosine:phosphate alpha-D-ribosyltransferase, EC 2.4.2.1, 2.4.2.28
   adenosine + phosphate <-> adenine + alpha-D-ribose 1-phosphate(2-)  (intracellular)

84. guanosine:phosphate alpha-D-ribosyltransferase, EC 2.4.2.1, 2.4.2.15
   guanine + alpha-D-ribose 1-phosphate(2-) <-> guanosine + phosphate  (intracellular)

85. ATP phosphohydrolase, EC 3.6.3.6
   H2O + ATP <-> H(+) + ADP + phosphate  (intracellular)
   Genes: MetaCyc_GJW5_721_MONOMER or MetaCyc_GJW5_566_MONOMER

86. guanosine 3'-diphosphate 5'-triphosphate 5'-phosphohydrolase, EC 3.6.1.11, 3.6.1.40
   2 H(+) + guanosine 3',5'-bis(diphosphate) + phosphate <-> H(+) + guanosine 3'-diphosphate 5'-triphosphate + H2O  (intracellular)

87. ATP:GTP 3'-diphosphotransferase, EC 2.7.6.5
   H(+) + AMP + guanosine 3'-diphosphate 5'-triphosphate <-> ATP + GTP  (intracellular)
   Genes: DP1165 or DP1905 or MetaCyc_GJW5_1203_MONOMER or MetaCyc_GJW5_1966_MONOMER

Genes: DP3116, DP1948, MetaCyc_GJW5_3203_MONOMER, DP2734, MetaCyc_GJW5_2815_MONOMER, DP2827, MetaCyc_GJW5_2910_MONOMER, DP0259, MetaCyc_GJW5_262_MONOMER, DP2188, MetaCyc_GJW5_2254_MONOMER, DP1615, DP1741, DP2227, MetaCyc_GJW5_1668_MONOMER, DP2534, MetaCyc_GJW5_2603_MONOMER, MetaCyc_GJW5_1799_MONOMER, DP1928, MetaCyc_GJW5_1992_MONOMER, DP2502, MetaCyc_GJW5_2569_MONOMER, DP2608, DP1117, DP1118, DP1152, DP1481, DP0064, DP0648, DP0784, DP0888, DP0965, DP1087, DP1431, DP1663, MetaCyc_GJW5_2012_MONOMER, DP1733, MetaCyc_GJW5_1791_MONOMER, DP1480, MetaCyc_GJW5_1531_MONOMER, DP1354, MetaCyc_GJW5_1402_MONOMER, DP0918, DP1516, MetaCyc_GJW5_945_MONOMER, MetaCyc_GJW5_1567_MONOMER, DP2081, MetaCyc_GJW5_2146_MONOMER, DP1373, DP1374, MetaCyc_GJW5_1421_MONOMER, MetaCyc_GJW5_1422_MONOMER, DP0902, MetaCyc_GJW5_929_MONOMER, DP0903, MetaCyc_GJW5_930_MONOMER, DP0449, MetaCyc_GJW5_454_MONOMER, DP0680, MetaCyc_GJW5_690_MONOMER, DP2860, MetaCyc_GJW5_2943_MONOMER, DP1165, DP1905, MetaCyc_GJW5_1203_MONOMER, MetaCyc_GJW5_1966_MONOMER, DP1472, DP2110, MetaCyc_GJW5_1523_MONOMER, MetaCyc_GJW5_2175_MONOMER, DP1724, DP2531, MetaCyc_GJW5_2600_MONOMER, DP0704, MetaCyc_GJW5_718_MONOMER, DP0707, DP1797, MetaCyc_GJW5_721_MONOMER, MetaCyc_GJW5_566_MONOMER, MetaCyc_GJW5_1147_MONOMER, MetaCyc_GJW5_1161_MONOMER, MetaCyc_GJW5_2422_MONOMER, MetaCyc_GJW5_2432_MONOMER, MetaCyc_GJW5_2671_MONOMER, MetaCyc_GJW5_322_MONOMER, MetaCyc_GJW5_73_MONOMER

Subsystem: Purine metabolism